D-Amino acid metabolism - Enterococcus faecium ATCC 8459 = NRRL B-2354
KEGG pathway efm00470
Organism: Enterococcus faecium ATCC 8459 = NRRL B-2354 (Prokaryotes > Bacteria > Bacilli > Enterococcus)
Genes are placed on KEGG's reference pathway by orthology. The organism may not use every step.
Class: Metabolism > Metabolism of other amino acids

## Reactions
L-Alanine <=> D-Alanine (R00401, EC 5.1.1.1). Catalysed by alanine racemase: M7W_404.
D-Alanine => D-Alanyl-D-alanine. ATP + 2 D-Alanine <=> ADP + Orthophosphate + D-Alanyl-D-alanine (R01150, EC 6.3.2.4). Catalysed by D-alanine-D-alanine ligase: M7W_400.
D-Alanine => O-D-Alanyl-poly(ribitol phosphate). ATP + D-Alanine + Poly(ribitol phosphate) <=> AMP + Diphosphate + O-D-Alanyl-poly(ribitol phosphate) (R02718, EC 6.1.1.13). Catalysed by D-alanine--poly(phosphoribitol) ligase subunit 1: M7W_2147; D-alanine--poly(phosphoribitol) ligase subunit 2: M7W_2145.
L-Aspartate <=> D-Aspartate (R00491, EC 5.1.1.13). Catalysed by aspartate racemase: M7W_1233.
D-Glutamine => D-Glutamate. D-Glutamine + H2O <=> D-Glutamate + Ammonia (R01579, EC 3.5.1.2). Catalysed by glutaminase: M7W_1958; phosphoribosylformylglycinamidine synthase subunit PurQ / glutaminase: M7W_1707.
D-Glutamate => UDP-N-acetylmuramoyl-L-alanyl-D-glutamate. ATP + UDP-N-acetylmuramoyl-L-alanine + D-Glutamate <=> ADP + Orthophosphate + UDP-N-acetylmuramoyl-L-alanyl-D-glutamate (R02783, EC 6.3.2.9). Catalysed by UDP-N-acetylmuramoylalanine--D-glutamate ligase: M7W_2106.
L-Glutamate <=> D-Glutamate (R00260, EC 5.1.1.3). Catalysed by glutamate racemase: M7W_1797.
LL-2,6-Diaminoheptanedioate <=> meso-2,6-Diaminoheptanedioate (R02735, EC 5.1.1.7). Catalysed by diaminopimelate epimerase: M7W_641.
meso-2,6-Diaminoheptanedioate => L-Lysine. meso-2,6-Diaminoheptanedioate <=> L-Lysine + CO2 (R00451, EC 4.1.1.20). Catalysed by diaminopimelate decarboxylase: M7W_640.
